# Cardiolipin Biosynthesis CL(14:0/18:4(6Z,9Z,12Z,15Z)/22:5(4Z,7Z,10Z,13Z,16Z)/20:3(11Z,14Z,17Z)) (PW203138)

Organism: Homo sapiens
Category: Metabolic

## Reactions among these elements
1. Dihydroxyacetone phosphate + NADH => Glycerol 3-phosphate + NAD; enzyme: Glycerol-3-phosphate dehydrogenase [NAD(+)], cytoplasmic (GPD1)
2. Tetradecanoyl-CoA  + Glycerol 3-phosphate => Coenzyme A + LysoPA(14:0/0:0); enzyme: Glycerol-3-phosphate acyltransferase (GPAM), glycerol-3-phosphate acyltransferase
3. LysoPA(14:0/0:0) + Stearidonoyl-CoA => Coenzyme A + PA(14:0/18:4(6Z,9Z,12Z,15Z)); enzyme: 1-Acyl-sn-glycerol-3-phosphate acyltransferase epsilon

## Proteins
Glycerol-3-phosphate dehydrogenase [NAD(+)], cytoplasmic (GPD1, P21695); 1-Acyl-sn-glycerol-3-phosphate acyltransferase epsilon (AGPAT5, Q9NUQ2); Phosphatidate cytidylyltransferase 2 (CDS2, O95674); CDP-diacylglycerol--glycerol-3-phosphate 3-phosphatidyltransferase, mitochondrial (PGS1, Q32NB8); Phosphatidylglycerophosphatase and protein-tyrosine phosphatase 1 (PTPMT1, Q8WUK0); Cardiolipin synthase (CRLS1, Q9UJA2); Glycerol-3-phosphate acyltransferase

## Genes in the diagram
GPAM

## Metabolites
Coenzyme A; Cytidine monophosphate; Cytidine triphosphate; Dihydroxyacetone phosphate; Glycerol 3-phosphate; Hydrogen Ion; LysoPA(14:0/0:0); NAD; NADH; PA(14:0/18:4(6Z,9Z,12Z,15Z)); PG(16:0/16:0); Phosphate; Pyrophosphate; Stearidonoyl-CoA; Tetradecanoyl-CoA ; Water

## Summary
Cardiolipin (CL) is an important component of the inner mitochondrial membrane where it constitutes about 20% of the total lipid composition. It is essential for the optimal function of numerous enzymes that are involved in mitochondrial energy metabolism (Wikipedia). Cardiolipin biosynthesis occurs mainly in the mitochondria, but there also exists an alternative synthesis route for CDP-diacylglycerol that takes place in the endoplasmic reticulum. This second route may supplement this pathway. All membrane-localized enzymes are coloured dark green in the image. First, dihydroxyacetone phosphate (or glycerone phosphate) from glycolysis is used by the cytosolic enzyme glycerol-3-phosphate dehydrogenase [NAD(+)] to synthesize sn-glycerol 3-phosphate. Second, the mitochondrial outer membrane enzyme glycerol-3-phosphate acyltransferase esterifies an acyl-group to the sn-1 position of sn-glycerol 3-phosphate to form 1-acyl-sn-glycerol 3-phosphate (lysophosphatidic acid or LPA). Third, the enzyme 1-acyl-sn-glycerol-3-phosphate acyltransferase converts LPA into phosphatidic acid (PA or 1,2-diacyl-sn-glycerol 3-phosphate) by esterifying an acyl-group to the sn-2 position of the glycerol backbone. PA is then transferred to the inner mitochondrial membrane to continue cardiolipin synthesis. Fourth, magnesium-dependent phosphatidate cytidylyltransferase catalyzes the conversion of PA into CDP-diacylglycerol. Fifth, CDP-diacylglycerol--glycerol-3-phosphate 3-phosphatidyltransferase synthesizes phosphatidylglycerophosphate (PGP). Sixth, phosphatidylglycerophosphatase and protein-tyrosine phosphatase dephosphorylates PGP to form phosphatidylglycerol (PG). Last, cardiolipin synthase catalyzes the synthesis of cardiolipin by transferring a phosphatidyl group from a second CDP-diacylglycerol to PG. It requires a divalent metal cation cofactor.

## References
PMID 16678169, PMID 21173190, PMID 22409430, PMID 18238778, PMID 16460752